A KEGG organism pathway
Organism: Escherichia coli KO11FL (Prokaryotes > Bacteria > Enterobacteria > Escherichia)
The steps and any description are KEGG's general ones. This genome's genes are matched to them by orthology.

[Reactions]
* 2-Hydroxy-2,4-pentadienoate => 4-Hydroxy-2-oxopentanoate. 2-Hydroxy-2,4-pentadienoate + H2O <=> 4-Hydroxy-2-oxopentanoate (R02601, EC 4.2.1.80). Catalysed by 2-keto-4-pentenoate hydratase: mhpD (KO11_21830).
* 4-Hydroxy-2-oxopentanoate => Pyruvate + Acetaldehyde. Acetaldehyde + Pyruvate <=> 4-Hydroxy-2-oxopentanoate (R00750, EC 4.1.3.39). Catalysed by 4-hydroxy 2-oxovalerate aldolase: mhpE (KO11_21820).
* Acetaldehyde => Acetyl-CoA. Acetaldehyde + CoA + NAD+ <=> Acetyl-CoA + NADH + H+ (R00228, EC 1.2.1.10). Catalysed by acetaldehyde dehydrogenase: mhpF (KO11_21825).

The pathway described above: Dioxin degradation - Escherichia coli KO11FL
KEGG pathway ekf00621
Class: Metabolism > Xenobiotics biodegradation and metabolism
